Pathway: Biosynthesis of cofactors - Streptomyces sp. CCM_MD2014 (part 1 of 2)
KEGG pathway strd01240
Organism: Streptomyces sp. CCM_MD2014 (Prokaryotes > Bacteria > Actinomycetota > Streptomyces)
Derived from the reference map by orthology, which does not show that the pathway is active here.
Class: Pathway map

Heme biosynthesis, bacteria, glutamyl-tRNA => coproporphyrin III => heme (module M00926, complete in this genome):
1) L-Glutamyl-tRNA(Glu) => (S)-4-Amino-5-oxopentanoate. L-Glutamyl-tRNA(Glu) + NADPH + H+ <=> (S)-4-Amino-5-oxopentanoate + tRNA(Glu) + NADP+ (R04109, EC 1.2.1.70). Catalysed by glutamyl-tRNA reductase: NI25_16740.
2) (S)-4-Amino-5-oxopentanoate => 5-Aminolevulinate. 5-Aminolevulinate <=> (S)-4-Amino-5-oxopentanoate (R02272, EC 5.4.3.8). Catalysed by glutamate-1-semialdehyde 2,1-aminomutase: NI25_00735, NI25_16500.
3) 5-Aminolevulinate => Porphobilinogen. 2 5-Aminolevulinate <=> Porphobilinogen + 2 H2O (R00036, EC 4.2.1.24). Catalysed by porphobilinogen synthase: NI25_16700.
4) Porphobilinogen => Hydroxymethylbilane. 4 Porphobilinogen + H2O <=> Hydroxymethylbilane + 4 Ammonia (R00084, EC 2.5.1.61). Catalysed by hydroxymethylbilane synthase: NI25_16735, NI25_35050.
5) Hydroxymethylbilane => Uroporphyrinogen III. Hydroxymethylbilane <=> Uroporphyrinogen III + H2O (R03165, EC 4.2.1.75). Catalysed by uroporphyrinogen-III synthase: NI25_23975; uroporphyrinogen III methyltransferase / synthase: NI25_16730.
6) Uroporphyrinogen III => Coproporphyrinogen III. Uroporphyrinogen III <=> Coproporphyrinogen III + 4 CO2 (R03197, EC 4.1.1.37). Catalysed by uroporphyrinogen decarboxylase: NI25_09225.
7) Coproporphyrinogen III => Coproporphyrin III. Coproporphyrinogen III + 3 Oxygen <=> Coproporphyrin III + 3 Hydrogen peroxide (R04178, EC 1.3.3.15). Catalysed by protoporphyrinogen/coproporphyrinogen III oxidase: NI25_09170.
8) Coproporphyrin III => Fe-coproporphyrin III. Fe-coproporphyrin III + 2 H+ <=> Coproporphyrin III + Fe2+ (R11329, EC 4.99.1.9). Catalysed by protoporphyrin/coproporphyrin ferrochelatase: NI25_09930.
9) Fe-coproporphyrin III => Heme. Fe-coproporphyrin III + 2 Hydrogen peroxide <=> Heme + 2 CO2 + 4 H2O (R11522, EC 1.3.98.5). Catalysed by hydrogen peroxide-dependent heme synthase: NI25_09165.

Siroheme biosynthesis, glutamyl-tRNA => siroheme (module M00846, complete in this genome):
1) L-Glutamyl-tRNA(Glu) => (S)-4-Amino-5-oxopentanoate. Reaction R04109 (NI25_16740), as in step 1 of module M00926.
2) (S)-4-Amino-5-oxopentanoate => 5-Aminolevulinate. Reaction R02272 (NI25_00735, NI25_16500), as in step 2 of module M00926.
3) 5-Aminolevulinate => Porphobilinogen. Reaction R00036 (NI25_16700), as in step 3 of module M00926.
4) Porphobilinogen => Hydroxymethylbilane. Reaction R00084 (NI25_16735, NI25_35050), as in step 4 of module M00926.
5) Hydroxymethylbilane => Uroporphyrinogen III. Reaction R03165 (NI25_23975, NI25_16730), as in step 5 of module M00926.
6) Uroporphyrinogen III => Precorrin 2. 2 S-Adenosyl-L-methionine + Uroporphyrinogen III <=> 2 S-Adenosyl-L-homocysteine + Precorrin 2 (R03194, EC 2.1.1.107). Catalysed by uroporphyrin-III C-methyltransferase / precorrin-2 dehydrogenase / sirohydrochlorin ferrochelatase: NI25_31405; uroporphyrinogen III methyltransferase / synthase: NI25_16730.
7) Precorrin 2 => Sirohydrochlorin. Precorrin 2 + NAD+ <=> Sirohydrochlorin + NADH + H+ (R03947, EC 1.3.1.76). Catalysed by uroporphyrin-III C-methyltransferase / precorrin-2 dehydrogenase / sirohydrochlorin ferrochelatase: NI25_31405.
8) Sirohydrochlorin => Siroheme. Siroheme + 2 H+ <=> Fe2+ + Sirohydrochlorin (R02864, EC 4.99.1.4). Catalysed by uroporphyrin-III C-methyltransferase / precorrin-2 dehydrogenase / sirohydrochlorin ferrochelatase: NI25_31405.

NAD biosynthesis, aspartate => quinolinate => NAD (module M00115, complete in this genome):
1) L-Aspartate => Iminoaspartate. L-Aspartate + Oxygen <=> Iminoaspartate + Hydrogen peroxide (R00481, EC 1.4.3.16). Catalysed by L-aspartate oxidase: NI25_17040. Alternatively: L-Aspartate + NAD+ <=> Iminoaspartate + NADH + H+ (R07410, EC 1.4.1.21). Catalysed by aspartate dehydrogenase: NI25_24750. Alternatively: L-Aspartate + NADP+ <=> Iminoaspartate + NADPH + H+ (R07407, EC 1.4.1.21). Catalysed by aspartate dehydrogenase: NI25_24750.
2) Iminoaspartate => Quinolinate. Quinolinate + 2 H2O + Orthophosphate <=> Iminoaspartate + Glycerone phosphate (R04292, EC 2.5.1.72). Catalysed by quinolinate synthase: NI25_28365.
3) Quinolinate => Nicotinate D-ribonucleotide. Nicotinate D-ribonucleotide + Diphosphate + CO2 <=> Quinolinate + 5-Phospho-alpha-D-ribose 1-diphosphate (R03348, EC 2.4.2.19). Catalysed by nicotinate-nucleotide pyrophosphorylase (carboxylating): NI25_17035.
4) Nicotinate D-ribonucleotide => Deamino-NAD+. ATP + Nicotinate D-ribonucleotide <=> Diphosphate + Deamino-NAD+ (R03005, EC 2.7.7.18). Catalysed by nicotinate-nucleotide adenylyltransferase: NI25_26145.
5) Deamino-NAD+ => NAD+. ATP + Deamino-NAD+ + Ammonia <=> AMP + Diphosphate + NAD+ (R00189, EC 6.3.1.5). Catalysed by NAD+ synthase: NI25_01145.

Menaquinone biosynthesis, futalosine pathway (module M00930, complete in this genome):
1) Chorismate => 3-[(1-Carboxyvinyl)oxy]benzoate. Chorismate <=> 3-[(1-Carboxyvinyl)oxy]benzoate + H2O (R10666, EC 4.2.1.151). Catalysed by chorismate dehydratase: NI25_16350.
2) 3-[(1-Carboxyvinyl)oxy]benzoate => 6-Amino-6-deoxyfutalosine. S-Adenosyl-L-methionine + 3-[(1-Carboxyvinyl)oxy]benzoate + H2O <=> 6-Amino-6-deoxyfutalosine + L-Methionine + HCO3- (R10667, EC 2.5.1.120). Catalysed by aminodeoxyfutalosine synthase: NI25_16410.
3) 6-Amino-6-deoxyfutalosine => Futalosine. 6-Amino-6-deoxyfutalosine + H2O <=> Futalosine + Ammonia (R10695, EC 3.5.4.40). Catalysed by aminodeoxyfutalosine deaminase: NI25_10965.
4) Futalosine => Dehypoxanthine futalosine. Futalosine + H2O <=> Dehypoxanthine futalosine + Hypoxanthine (R08587, EC 3.2.2.26). Catalysed by futalosine hydrolase: NI25_21950.
5) Dehypoxanthine futalosine => Cyclic dehypoxanthine futalosine. Dehypoxanthine futalosine + S-Adenosyl-L-methionine <=> Cyclic dehypoxanthine futalosine + 5'-Deoxyadenosine + L-Methionine (R08588, EC 1.21.98.1). Catalysed by cyclic dehypoxanthinyl futalosine synthase: NI25_16325.
6) Cyclic dehypoxanthine futalosine => 1,4-Dihydroxy-6-naphthoate. Cyclic dehypoxanthine futalosine <=> 1,4-Dihydroxy-6-naphthoate + Glycerone (R08589, EC 4.1.99.29). Catalysed by 5,8-dihydroxy-2-naphthoate synthase: NI25_21945.

Pyrimidine ribonucleotide biosynthesis, UMP => UDP/UTP,CDP/CTP (module M00052, complete in this genome):
1) UMP <=> UDP. ATP + UMP <=> ADP + UDP (R00158, EC 2.7.4.22). Catalysed by uridylate kinase: NI25_11050.
2) UDP <=> UTP. ATP + UDP <=> ADP + UTP (R00156, EC 2.7.4.6). Catalysed by nucleoside-diphosphate kinase: NI25_25990.
3) UTP => CTP. ATP + UTP + Ammonia <=> ADP + Orthophosphate + CTP (R00571, EC 6.3.4.2). Catalysed by CTP synthase: NI25_30340. Alternatively: ATP + UTP + L-Glutamine + H2O <=> ADP + Orthophosphate + CTP + L-Glutamate (R00573, EC 6.3.4.2). Catalysed by CTP synthase: NI25_30340.
4) CTP <=> CDP. ATP + CDP <=> ADP + CTP (R00570, EC 2.7.4.6). Catalysed by nucleoside-diphosphate kinase: NI25_25990.

Pantothenate biosynthesis, valine/L-aspartate => pantothenate (module M00119, complete in this genome):
1) L-Valine <=> 3-Methyl-2-oxobutanoic acid. L-Valine + 2-Oxoglutarate <=> 3-Methyl-2-oxobutanoic acid + L-Glutamate (R01214, EC 2.6.1.42). Catalysed by branched-chain amino acid aminotransferase: NI25_11605, NI25_31465.
2) 3-Methyl-2-oxobutanoic acid => 2-Dehydropantoate. 5,10-Methylenetetrahydrofolate + 3-Methyl-2-oxobutanoic acid + H2O <=> Tetrahydrofolate + 2-Dehydropantoate (R01226, EC 2.1.2.11). Catalysed by 3-methyl-2-oxobutanoate hydroxymethyltransferase: NI25_27830.
3) 2-Dehydropantoate => (R)-Pantoate. (R)-Pantoate + NADP+ <=> 2-Dehydropantoate + NADPH + H+ (R02472, EC 1.1.1.169). Catalysed by 2-dehydropantoate 2-reductase: NI25_00990, NI25_05590.
4) New starting compound: L-Aspartate => beta-Alanine. L-Aspartate <=> beta-Alanine + CO2 (R00489, EC 4.1.1.11). Catalysed by aspartate 1-decarboxylase: NI25_03430.
5) (R)-Pantoate + beta-Alanine => Pantothenate. ATP + (R)-Pantoate + beta-Alanine <=> AMP + Diphosphate + Pantothenate (R02473, EC 6.3.2.1). Catalysed by pantoate--beta-alanine ligase: NI25_17045.

Coenzyme A biosynthesis, pantothenate => CoA (module M00120, complete in this genome):
1) Pantothenate => D-4'-Phosphopantothenate. ATP + Pantothenate <=> ADP + D-4'-Phosphopantothenate (R03018, EC 2.7.1.33). Catalysed by type I pantothenate kinase: NI25_15255; type III pantothenate kinase: NI25_17030.
2) D-4'-Phosphopantothenate => (R)-4'-Phosphopantothenoyl-L-cysteine. CTP + D-4'-Phosphopantothenate + L-Cysteine <=> CMP + Diphosphate + (R)-4'-Phosphopantothenoyl-L-cysteine (R04231, EC 6.3.2.5). Catalysed by phosphopantothenoylcysteine decarboxylase / phosphopantothenate---cysteine ligase: NI25_31825.
3) (R)-4'-Phosphopantothenoyl-L-cysteine => Pantetheine 4'-phosphate. (R)-4'-Phosphopantothenoyl-L-cysteine <=> Pantetheine 4'-phosphate + CO2 (R03269, EC 4.1.1.36). Catalysed by phosphopantothenoylcysteine decarboxylase / phosphopantothenate---cysteine ligase: NI25_31825.
4) Pantetheine 4'-phosphate => Dephospho-CoA. ATP + Pantetheine 4'-phosphate <=> Diphosphate + Dephospho-CoA (R03035, EC 2.7.7.3). Catalysed by pantetheine-phosphate adenylyltransferase: NI25_11350.
5) Dephospho-CoA => CoA. ATP + Dephospho-CoA <=> ADP + CoA (R00130, EC 2.7.1.24). Catalysed by dephospho-CoA kinase: NI25_29190.

Biotin biosynthesis, pimeloyl-ACP/CoA => biotin (module M00123, complete in this genome):
1) Pimeloyl-[acyl-carrier protein] => 8-Amino-7-oxononanoate. Pimeloyl-[acyl-carrier protein] + L-Alanine <=> 8-Amino-7-oxononanoate + Acyl-carrier protein + CO2 (R10124, EC 2.3.1.47). Catalysed by 8-amino-7-oxononanoate synthase: NI25_33045.
2) New starting compound: Pimeloyl-CoA => 8-Amino-7-oxononanoate. Pimeloyl-CoA + L-Alanine <=> 8-Amino-7-oxononanoate + CoA + CO2 (R03210, EC 2.3.1.47). Catalysed by 8-amino-7-oxononanoate synthase: NI25_33045.
3) 8-Amino-7-oxononanoate => 7,8-Diaminononanoate. S-Adenosyl-L-methionine + 8-Amino-7-oxononanoate <=> S-Adenosyl-4-methylthio-2-oxobutanoate + 7,8-Diaminononanoate (R03231, EC 2.6.1.62). Catalysed by adenosylmethionine---8-amino-7-oxononanoate aminotransferase: NI25_33035.
4) 7,8-Diaminononanoate => Dethiobiotin. ATP + 7,8-Diaminononanoate + CO2 <=> ADP + Orthophosphate + Dethiobiotin (R03182, EC 6.3.3.3). Catalysed by dethiobiotin synthetase: NI25_33030.
5) Dethiobiotin => Biotin. Dethiobiotin + Sulfur donor + 2 S-Adenosyl-L-methionine + 2 e- + 2 H+ <=> Biotin + 2 L-Methionine + 2 5'-Deoxyadenosine (R01078, EC 2.8.1.6). Catalysed by biotin synthase: NI25_33040.

Adenine ribonucleotide biosynthesis, IMP => ADP,ATP (module M00049, complete in this genome):
1) IMP => N6-(1,2-Dicarboxyethyl)-AMP. GTP + IMP + L-Aspartate <=> GDP + Orthophosphate + N6-(1,2-Dicarboxyethyl)-AMP (R01135, EC 6.3.4.4). Catalysed by adenylosuccinate synthase: NI25_17795.
2) N6-(1,2-Dicarboxyethyl)-AMP => AMP. N6-(1,2-Dicarboxyethyl)-AMP <=> Fumarate + AMP (R01083, EC 4.3.2.2). Catalysed by adenylosuccinate lyase: NI25_32985.
3) AMP => ADP. ATP + AMP <=> 2 ADP (R00127, EC 2.7.4.3). Catalysed by adenylate kinase: NI25_15330.
4) ADP => ATP. ATP + NDP <=> ADP + Nucleoside triphosphate (R00331, EC 2.7.4.6). Catalysed by nucleoside-diphosphate kinase: NI25_25990.

Lipoic acid biosynthesis, plants and bacteria, octanoyl-ACP => dihydrolipoyl-E2/H (module M00881, complete in this genome):
1) Octanoyl-[acp] => [Lipoyl-carrier protein E2]-N6-octanoyl-L-lysine. Octanoyl-[acp] + Lipoyl-carrier protein E2 <=> [Lipoyl-carrier protein E2]-N6-octanoyl-L-lysine + Acyl-carrier protein (R12427, EC 2.3.1.181). Catalysed by lipoyl(octanoyl) transferase: NI25_28210.
2) [Lipoyl-carrier protein E2]-N6-octanoyl-L-lysine => Enzyme N6-(dihydrolipoyl)lysine. [Lipoyl-carrier protein E2]-N6-octanoyl-L-lysine + [Fe-S] cluster scaffold protein carrying a [4Fe-4S]2+ cluster + 2 S-Adenosyl-L-methionine + 2 Reduced [2Fe-2S] ferredoxin + 8 H+ <=> Enzyme N6-(dihydrolipoyl)lysine + [Fe-S] cluster scaffold protein + 2 Hydrogen sulfide + 4 Fe2+ + 2 L-Methionine + 2 5'-Deoxyadenosine + 2 Oxidized [2Fe-2S] ferredoxin (R12423, EC 2.8.1.8). Catalysed by lipoyl synthase: NI25_28205.
3) From the substrate of step 1: Octanoyl-[acp] => [Glycine cleavage system H]-N6-octanoyl-L-lysine. Octanoyl-[acp] + Glycine cleavage system H <=> [Glycine cleavage system H]-N6-octanoyl-L-lysine + Acyl-carrier protein (R12428, EC 2.3.1.181). Catalysed by lipoyl(octanoyl) transferase: NI25_28210.
4) [Glycine cleavage system H]-N6-octanoyl-L-lysine => Dihydrolipoylprotein. [Glycine cleavage system H]-N6-octanoyl-L-lysine + [Fe-S] cluster scaffold protein carrying a [4Fe-4S]2+ cluster + 2 S-Adenosyl-L-methionine + 2 Reduced [2Fe-2S] ferredoxin + 8 H+ <=> Dihydrolipoylprotein + [Fe-S] cluster scaffold protein + 2 Hydrogen sulfide + 4 Fe2+ + 2 L-Methionine + 2 5'-Deoxyadenosine + 2 Oxidized [2Fe-2S] ferredoxin (R12424, EC 2.8.1.8). Catalysed by lipoyl synthase: NI25_28205.

Cobalamin biosynthesis, anaerobic, uroporphyrinogen III => sirohydrochlorin => cobyrinate a,c-diamide (module M00924, partly present):
1) Uroporphyrinogen III => Precorrin 2. Reaction R03194 (NI25_31405, NI25_16730), as in step 6 of module M00846.
2) Precorrin 2 => Sirohydrochlorin. Reaction R03947 (NI25_31405), as in step 7 of module M00846.
3) Sirohydrochlorin => Cobalt-sirohydrochlorin. Sirohydrochlorin + Cobalt ion <=> Cobalt-sirohydrochlorin + 2 H+ (R05807, EC 4.99.1.3). Catalysed by sirohydrochlorin cobaltochelatase: NI25_29920.
4) Cobalt-sirohydrochlorin => Cobalt-factor III. Cobalt-sirohydrochlorin + S-Adenosyl-L-methionine <=> Cobalt-factor III + S-Adenosyl-L-homocysteine (R05808, EC 2.1.1.151). Catalysed by precorrin-2/cobalt-factor-2 C20-methyltransferase: NI25_29945.
5) Cobalt-factor III => Cobalt-precorrin 4. S-Adenosyl-L-methionine + Cobalt-factor III + Reduced acceptor <=> S-Adenosyl-L-homocysteine + Cobalt-precorrin 4 + Acceptor (R11580, EC 2.1.1.272). Catalysed by cobalt-precorrin 5A hydrolase / cobalt-factor III methyltransferase / precorrin-3B C17-methyltransferase: NI25_29925.
6) Cobalt-precorrin 4 => Cobalt-precorrin 5A. Cobalt-precorrin 4 + S-Adenosyl-L-methionine <=> Cobalt-precorrin 5A + S-Adenosyl-L-homocysteine (R05810, EC 2.1.1.271). Catalysed by precorrin-4/cobalt-precorrin-4 C11-methyltransferase: NI25_29935.
7) Cobalt-precorrin 5A => Cobalt-precorrin 5B. Cobalt-precorrin 5A + H2O <=> Cobalt-precorrin 5B + Acetaldehyde (R07772, EC 3.7.1.12). Catalysed by cobalt-precorrin 5A hydrolase / cobalt-factor III methyltransferase / precorrin-3B C17-methyltransferase: NI25_29925.
8) Cobalt-precorrin 5B => Cobalt-precorrin 6. Reaction R07773. No gene is listed for this step.
9) Cobalt-precorrin 6 => Cobalt-dihydro-precorrin 6. Reaction R05812. No gene is listed for this step.
10) Cobalt-dihydro-precorrin 6 => Cobalt-precorrin 7. Cobalt-dihydro-precorrin 6 + S-Adenosyl-L-methionine <=> Cobalt-precorrin 7 + S-Adenosyl-L-homocysteine + CO2 (R07774, EC 2.1.1.196). Catalysed by precorrin-6B C5,15-methyltransferase / cobalt-precorrin-6B C5,C15-methyltransferase: NI25_29930, NI25_31395.
11) Cobalt-precorrin 7 => Cobalt-precorrin 8. Cobalt-precorrin 7 + S-Adenosyl-L-methionine <=> Cobalt-precorrin 8 + S-Adenosyl-L-homocysteine (R07775, EC 2.1.1.289). Catalysed by precorrin-6B C5,15-methyltransferase / cobalt-precorrin-6B C5,C15-methyltransferase: NI25_29930, NI25_31395.
12) Cobalt-precorrin 8 <=> Cobyrinate (R05814, EC 5.4.99.60). Catalysed by precorrin-8X/cobalt-precorrin-8 methylmutase: cobH (NI25_16590).
13) Cobyrinate => Cob(II)yrinate a,c diamide. Cobyrinate + 2 L-Glutamine + 2 ATP + 2 H2O <=> Cob(II)yrinate a,c diamide + 2 L-Glutamate + 2 ADP + 2 Orthophosphate (R05815, EC 6.3.5.11). Catalysed by cobyrinic acid a,c-diamide synthase: NI25_29950.

Heme biosynthesis, plants and bacteria, glutamate => heme (module M00121, partly present):
1) L-Glutamate => L-Glutamyl-tRNA(Glu). tRNA(Glu) + L-Glutamate + ATP <=> L-Glutamyl-tRNA(Glu) + Diphosphate + AMP (R05578, EC 6.1.1.17). Catalysed by glutamyl-tRNA synthetase: NI25_11480.
2) L-Glutamyl-tRNA(Glu) => (S)-4-Amino-5-oxopentanoate. Reaction R04109 (NI25_16740), as in step 1 of module M00926.
3) (S)-4-Amino-5-oxopentanoate => 5-Aminolevulinate. Reaction R02272 (NI25_00735, NI25_16500), as in step 2 of module M00926.
4) 5-Aminolevulinate => Porphobilinogen. Reaction R00036 (NI25_16700), as in step 3 of module M00926.
5) Porphobilinogen => Hydroxymethylbilane. Reaction R00084 (NI25_16735, NI25_35050), as in step 4 of module M00926.
6) Hydroxymethylbilane => Uroporphyrinogen III. Reaction R03165 (NI25_23975, NI25_16730), as in step 5 of module M00926.
7) Uroporphyrinogen III => Coproporphyrinogen III. Reaction R03197 (NI25_09225), as in step 6 of module M00926.
8) Coproporphyrinogen III => Protoporphyrinogen IX. Reaction R03220 or R06895. No gene is listed for this step.
9) Protoporphyrinogen IX => Protoporphyrin. Protoporphyrinogen IX + 3 Oxygen <=> Protoporphyrin + 3 Hydrogen peroxide (R03222, EC 1.3.3.4). Catalysed by protoporphyrinogen/coproporphyrinogen III oxidase: NI25_09170. Alternatively: Protoporphyrinogen IX + 3 Quinone <=> Protoporphyrin + 3 Hydroquinone (R09489, EC 1.3.5.3). Catalysed by menaquinone-dependent protoporphyrinogen oxidase: NI25_03645.
10) Protoporphyrin => Heme. Protoporphyrin + Fe2+ <=> Heme + 2 H+ (R00310, EC 4.98.1.1). Catalysed by protoporphyrin/coproporphyrin ferrochelatase: NI25_09930.

Cobalamin biosynthesis, cobyrinate a,c-diamide => cobalamin (module M00122, partly present):
1) Cob(II)yrinate a,c diamide => Adenosyl cobyrinate a,c diamide. 2 ATP + 2 Cob(II)yrinate a,c diamide + [Reduced NADPH---hemoprotein reductase] <=> 2 Triphosphate + 2 Adenosyl cobyrinate a,c diamide + [Oxidized NADPH---hemoprotein reductase] (R12184, EC 2.5.1.17). Catalysed by cob(I)alamin adenosyltransferase: NI25_12330; cob(I)alamin adenosyltransferase: NI25_29955.
2) Adenosyl cobyrinate a,c diamide => Adenosyl cobyrinate hexaamide. Adenosyl cobyrinate a,c diamide + 4 L-Glutamine + 4 ATP + 4 H2O <=> Adenosyl cobyrinate hexaamide + 4 L-Glutamate + 4 Orthophosphate + 4 ADP (R05225, EC 6.3.5.10). Catalysed by adenosylcobyric acid synthase: NI25_29970.
3) Adenosyl cobyrinate hexaamide => Adenosyl cobinamide. ATP + Adenosyl cobyrinate hexaamide + (R)-1-Aminopropan-2-ol <=> ADP + Orthophosphate + Adenosyl cobinamide (R07302, EC 6.3.1.10). Catalysed by adenosylcobinamide-phosphate synthase: NI25_29975.
4) Adenosyl cobinamide => Adenosyl cobinamide phosphate. Adenosyl cobinamide + ATP <=> Adenosyl cobinamide phosphate + ADP (R05221, EC 2.7.1.156). Catalysed by adenosylcobinamide kinase / adenosylcobinamide-phosphate guanylyltransferase: NI25_28310. Alternatively: Adenosyl cobinamide + GTP <=> Adenosyl cobinamide phosphate + GDP (R06558, EC 2.7.1.156). Catalysed by adenosylcobinamide kinase / adenosylcobinamide-phosphate guanylyltransferase: NI25_28310.
  Alternative to steps 3-4: Adenosyl cobyrinate hexaamide => Adenosyl cobinamide phosphate. Adenosyl cobyrinate hexaamide + D-1-Aminopropan-2-ol O-phosphate + ATP <=> Adenosyl cobinamide phosphate + ADP + Orthophosphate (R06529, EC 6.3.1.10). Catalysed by adenosylcobinamide-phosphate synthase: NI25_29975.
5) Adenosyl cobinamide phosphate => Adenosine-GDP-cobinamide. Adenosyl cobinamide phosphate + GTP <=> Adenosine-GDP-cobinamide + Diphosphate (R05222, EC 2.7.7.62). Catalysed by adenosylcobinamide kinase / adenosylcobinamide-phosphate guanylyltransferase: NI25_28310.
6) New starting compound: Dimethylbenzimidazole => N1-(5-Phospho-alpha-D-ribosyl)-5,6-dimethylbenzimidazole. Nicotinate D-ribonucleotide + Dimethylbenzimidazole <=> Nicotinate + N1-(5-Phospho-alpha-D-ribosyl)-5,6-dimethylbenzimidazole + H+ (R04148, EC 2.4.2.21). Catalysed by nicotinate-nucleotide--dimethylbenzimidazole phosphoribosyltransferase: NI25_28300, NI25_31400.
7) N1-(5-Phospho-alpha-D-ribosyl)-5,6-dimethylbenzimidazole => alpha-Ribazole. Reaction R04594. No gene is listed for this step.
8) Adenosine-GDP-cobinamide + alpha-Ribazole => Cobamide coenzyme. Cobamide coenzyme + GMP <=> Adenosine-GDP-cobinamide + alpha-Ribazole (R05223, EC 2.7.8.26). Catalysed by adenosylcobinamide-GDP ribazoletransferase: NI25_28290.

Cobalamin biosynthesis, aerobic, uroporphyrinogen III => precorrin 2 => cobyrinate a,c-diamide (module M00925, partly present):
1) Uroporphyrinogen III => Precorrin 2. Reaction R03194 (NI25_31405, NI25_16730), as in step 6 of module M00846.
2) Precorrin 2 => Precorrin 3A. S-Adenosyl-L-methionine + Precorrin 2 <=> S-Adenosyl-L-homocysteine + Precorrin 3A + H+ (R03948, EC 2.1.1.130). Catalysed by precorrin-2/cobalt-factor-2 C20-methyltransferase: NI25_29945.
3) Precorrin 3A => Precorrin 3B. Reaction R05217. No gene is listed for this step.
4) Precorrin 3B => Precorrin 4. S-Adenosyl-L-methionine + Precorrin 3B <=> S-Adenosyl-L-homocysteine + Precorrin 4 (R05180, EC 2.1.1.131). Catalysed by cobalt-precorrin 5A hydrolase / cobalt-factor III methyltransferase / precorrin-3B C17-methyltransferase: NI25_29925.
5) Precorrin 4 => Precorrin 5. S-Adenosyl-L-methionine + Precorrin 4 <=> S-Adenosyl-L-homocysteine + Precorrin 5 (R05181, EC 2.1.1.133). Catalysed by precorrin-4/cobalt-precorrin-4 C11-methyltransferase: NI25_29935.
6) Precorrin 5 => Precorrin 6X. Precorrin 6X + Acetate + S-Adenosyl-L-homocysteine <=> Precorrin 5 + S-Adenosyl-L-methionine + H2O (R05219, EC 2.1.1.152). Catalysed by precorrin-6A synthase: NI25_04350.
7) Precorrin 6X => Precorrin 6Y. Reaction R05150. No gene is listed for this step.
8) Precorrin 6Y => Precorrin 8X. 2 S-Adenosyl-L-methionine + Precorrin 6Y <=> 2 S-Adenosyl-L-homocysteine + Precorrin 8X + CO2 (R05149, EC 2.1.1.132). Catalysed by precorrin-6B C5,15-methyltransferase / cobalt-precorrin-6B C5,C15-methyltransferase: NI25_29930, NI25_31395.
9) Precorrin 8X <=> Hydrogenobyrinate (R05177, EC 5.4.99.61). Catalysed by precorrin-8X/cobalt-precorrin-8 methylmutase: cobH.
10) Hydrogenobyrinate => Hydrogenobyrinate a,c diamide. Hydrogenobyrinate + 2 L-Glutamine + 2 ATP + 2 H2O <=> Hydrogenobyrinate a,c diamide + 2 Orthophosphate + 2 L-Glutamate + 2 ADP (R05224, EC 6.3.5.9). Catalysed by cobyrinic acid a,c-diamide synthase: NI25_29950.
